Slividans (jrvalverde/adyn): Cysteine Metabolism
Organism: Streptomyces coelicolor A3(2)
11 reactions and 19 genes.

- H2O + Cys-Gly -> Glycine + L-Cysteine in the cytoplasm. alanyl aminopeptidase (cys-gly) (EC 3.4.11.2), encoded by SCO2018 or SCO2635 or SCO2643.
- H2O + L-Cysteine -> Ammonium + Pyruvate + Hydrogen sulfide in the cytoplasm. Cysteine Desulfhydrase (EC 4.1.99.1), encoded by SCO0435 or SCO0731 or SCO3920.
- Hydrogen sulfide + O-Acetyl-L-serine -> H+ + Acetate + L-Cysteine in the cytoplasm. cysteine synthase (EC 2.5.1.47), encoded by SCO0992 or SCO1028 or SCO2910.
- L-Serine + L-Homocysteine -> H2O + L-Cystathionine in the cytoplasm. cystathionine beta-synthase (EC 4.2.1.22), encoded by SCO3077.
- H2O + L-Cystathionine -> Ammonium + L-Cysteine + 2-Oxobutanoate in the cytoplasm. cystathionine g-lyase (EC 4.4.1.1), encoded by SCO3920.
- H2O + ATP + GTP + Sulfate -> Diphosphate + Phosphate + GDP + Adenosine 5'-phosphosulfate in the cytoplasm. Sulfate adenyltransferase (EC 2.7.7.4), encoded by SCO6097 and SCO6098.
- ATP + Adenosine 5'-phosphosulfate -> H+ + ADP + 3'-Phosphoadenylyl sulfate in the cytoplasm. adenylyl-sulfate kinase (EC 2.7.1.25), encoded by SCO6099.
- 3'-Phosphoadenylyl sulfate + Reduced thioredoxin -> 2 H+ + Sulfite + Adenosine 3',5'-bisphosphate + Oxidized thioredoxin in the cytoplasm. phosphoadenylyl-sulfate reductase (thioredoxin) (EC 1.8.4.8), encoded by SCO6100 and (SCO0885 or SCO3889 or SCO5419 or SCO5438).
- H2O + Adenosine 3',5'-bisphosphate -> AMP + Phosphate in the cytoplasm. 3',5'-bisphosphate nucleotidase (EC 3.1.3.7), no gene assigned.
- 3 NADPH + 5 H+ + Sulfite -> 3 NADP+ + 3 H2O + Hydrogen sulfide in the cytoplasm. sulfite reductase (NADPH2) (EC 1.8.2.2), encoded by SCO6102.
- 2 mycothiol (reduced) + 3'-Phosphoadenylyl sulfate -> 2 H+ + Sulfite + Adenosine 3',5'-bisphosphate + mycothiol (oxidized - dimer) in the cytoplasm. phosphoadenylyl-sulfate reductase (mycothiol) (EC 1.8.4.8), encoded by SCO6100.

Genes: SCO6099, SCO2018, SCO2635, SCO2643, SCO0435, SCO0731, SCO3920, SCO0992, SCO1028, SCO2910, SCO3077, SCO6100, SCO0885, SCO3889, SCO5419, SCO5438, SCO6097, SCO6098, SCO6102